One subsystem of output_pathwaytools_HS (PaulineGHG/aucomana), a genome-scale metabolic model of an organism or community that the file does not name: 3 reactions and 4 genes.

reaction | equation | compartment | EC | gene rule | PMID
glucose-6-phosphate 1-dehydrogenase | D-glucopyranose 6-phosphate + NADP+ → 6-phospho D-glucono-1,5-lactone + NADPH + H+ | cytosol | - | CP000802_1_1938 | -
6-phosphogluconolactonase | 6-phospho D-glucono-1,5-lactone + H2O → H+ + D-gluconate 6-phosphate | cytosol | - | (CP000802_1_3932) or (CP000802_1_0818) | -
6-phosphogluconate dehydrogenase, decarboxylating | D-gluconate 6-phosphate + NADP+ → D-ribulose 5-phosphate + CO2 + NADPH | cytosol | - | CP000802_1_2172 | -

Genes: CP000802_1_3932, CP000802_1_0818, CP000802_1_1938, CP000802_1_2172

Subsystem: pentose phosphate pathway (oxidative branch) I